Glycine, serine and threonine metabolism in an organism or community that the file does not name
Subsystem of 2015_04_27_model (marichards/methanococcus), a genome-scale metabolic model of an organism or community that the file does not name. It holds 17 reactions and 14 genes.
The model file names no subsystems; reactions are grouped by the subsystem or pathway that their identifiers have in BiGG, VMH, KEGG or MetaCyc, so a group may be only a fragment of its pathway.

reaction | equation | compartment | EC | gene rule | PMID
3-Phospho-D-glycerate:NAD+ 2-oxidoreductase | NAD + 3-Phosphoglycerate ⇌ H + NADH + 3-Phosphonooxypyruvate | cytosol | 1.1.1.95 | mmp1588 or mmp0870 | -
3-Phosphoserine:2-oxoglutarate aminotransferase | 3-Phosphonooxypyruvate + L-Glutamate → 2-Oxoglutarate + phosphoserine | cytosol | 2.6.1.52 | mmp0391 | -
L-O-Phosphoserine phosphohydrolase | H2O + phosphoserine → H + Phosphate + L-Serine | cytosol | 3.1.3.3 | mmp0542 or mmp0541 | -
L-Serine hydro-lyase (adding indoleglycerol-phosphate) | L-Serine + Indoleglycerol_phosphate → H2O + Glyceraldehyde3-phosphate + L-Tryptophan | cytosol | 4.2.1.20 | mmp1002 and mmp1003 | -
5,10-Methylenetetrahydrofolate:glycine hydroxymethyltransferase | L-Serine + Tetrahydrofolate → H2O + Glycine + 5-10-Methylenetetrahydrofolate | cytosol | 2.1.2.1 | - | -
L-Serine hydro-lyase (adding homocysteine) | H2S + L-Serine → H2O + L-Cysteine | cytosol | 4.2.1.22 | - | -
ATP:L-aspartate 4-phosphotransferase | H + ATP + L-Aspartate ⇌ ADP + 4-Phospho-L-aspartate | cytosol | 2.7.2.4 | mmp1017 | -
L-Aspartate-4-semialdehyde:NADP+ oxidoreductase (phosphorylating) | NADPH + 4-Phospho-L-aspartate → NADP + Phosphate + L-Aspartate4-semialdehyde | cytosol | 1.2.1.11 | mmp1391 | -
L-Homoserine:NADP+ oxidoreductase | H + NADPH + L-Aspartate4-semialdehyde → NADP + L-Homoserine | cytosol | 1.1.1.3 | mmp1702 | -
ATP:L-homoserine O-phosphotransferase | L-Homoserine + ATP ⇌ ADP + O-Phospho-L-homoserine | cytosol | 2.7.1.39 | mmp0295 | -
O-Phospho-L-homoserine phospho-lyase (adding water) | H2O + O-Phospho-L-homoserine → H + L-Threonine + Phosphate | cytosol | 4.2.3.1, 4.2.99.2 | mmp0135 | -
L-threonine ammonia-lyase | L-Threonine → NH3 + 2-Oxobutyrate | cytosol | 4.3.1.19 | - | -
L-Threonine:NAD+ oxidoreductase | L-Threonine + NAD → H + NADH + L-2-Amino-acetoacetate | cytosol | 1.1.1.103 | - | -
Succinyl-CoA:glycine C-succinyl-transferase(decarboxylating) | CoA + L-2-Amino-acetoacetate → Acetyl-CoA + Glycine | cytosol | 2.3.1.29, 2.3.1.37 | mmp1574 | -
L-Threonine acetaldehyde-lyase | L-Threonine → Glycine + Acetaldehyde | cytosol | 4.1.2.5 | - | -
L-Homoserine:NAD+ oxidoreductase | H + NADH + L-Aspartate4-semialdehyde → NAD + L-Homoserine | cytosol | 1.1.1.3 | mmp1702 | -
dihydrolipoylprotein:NAD+ oxidoreductase | NAD + Dihydrolipolprotein ⇌ H + NADH + Lipoylprotein | cytosol | 1.8.1.4 | mmp1332 | -